One subsystem of BiGGr 1045010_61, a genome-scale metabolic model of Escherichia coli O157 (genome 1045010.61): 5 reactions and 5 genes.
The model file names no subsystems; reactions are grouped by the subsystem or pathway that their identifiers have in BiGG, VMH, KEGG or MetaCyc, so a group may be only a fragment of its pathway.

reaction | equation | compartment | EC | gene rule | PMID
N-acetylglucosamine kinase | N-acetyl-D-glucosamine + ATP(4-) → N-acetyl-D-glucosamine 6-phosphate(2-) + ADP(3-) + hydron | cytosol | 2.7.1.59 | LCJNCHEO_05353 | -
L-alanyl-gamma-glutamate epimerase | L-alanyl-D-glutamate(1-) ⇌ L-alanyl-L-glutamate(1-) | cytosol | 5.1.1.20 | LCJNCHEO_04897 | -
L-alanyl-gamma-L-glutamate peptidase | L-alanyl-L-glutamate(1-) + H2O → L-alanine + L-glutamate(1-) | cytosol | 3.4.13.18 | LCJNCHEO_01111 | -
1,6-anhydrous-N-Acetylmuramate kinase | 1,6-anhydro-N-acetyl-beta-muramate + ATP(4-) + H2O → N-acetyl-beta-muramate 6-phosphate + ADP(3-) + hydron | cytosol | - | LCJNCHEO_04444 | -
D-alanine-D-alanine dipeptidase | D-alanyl-D-alanine zwitterion + H2O → 2 D-alanine | cytosol | 3.4.13.22 | LCJNCHEO_04670 | -

Genes: LCJNCHEO_05353, LCJNCHEO_04897, LCJNCHEO_01111, LCJNCHEO_04444, LCJNCHEO_04670

Subsystem: Murein Recycling